Gut microbiome atlas model msp_1217: Vitamin B6 metabolism
Organism: Eggerthella sp. CAG:1427 (metagenomic species pangenome msp_1217)
7 reactions.
The model file names no subsystems; reactions are grouped by the subsystem or pathway that their identifiers have in BiGG, VMH, KEGG or MetaCyc, so a group may be only a fragment of its pathway.

1. ATP:pyridoxal 5'-phosphotransferase, EC 2.7.1.35
   ATP + Pyridoxal -> ADP + Pyridoxal phosphate  (cytosol)

2. ATP:pyridoxal 5'-phosphotransferase, EC 2.7.1.35
   ATP + Pyridoxol -> ADP + Pyridoxine phosphate  (cytosol)

3. ATP:pyridoxal 5'-phosphotransferase, EC 2.7.1.35
   ATP + PM -> ADP + Pyridoxamine phosphate  (cytosol)

4. O-Phospho-4-hydroxy-L-threonine:2-oxoglutarate aminotransferase, EC 2.6.1.52
   2-Oxoglutarate + 4-(Phosphonooxy)-threonine <-> L-Glutamate + 2-Oxo-3-hydroxy-4-phosphobutanoate  (cytosol)

5. O-Phospho-4-hydroxy-L-threonine phospho-lyase (adding water), EC 4.2.3.1
   H2O + 4-(Phosphonooxy)-threonine -> Phosphate + H+ + 4-Hydroxy-L-threonine  (cytosol)

6. NAD-dependent threonine 4-phosphate dehydrogenase, EC 1.1.1.262
   NAD + 4-(Phosphonooxy)-threonine <-> NADH + H+ + 2-Amino-3-oxo-4-phosphonooxybutyrate  (cytosol)

7. rxn05116
   H+ + 2-Amino-3-oxo-4-phosphonooxybutyrate -> CO2 + 3-Amino-2-oxopropyl phosphate  (cytosol)